# RNA degradation - Streptococcus pneumoniae gamPNI0373 (virulent serotype 1)
KEGG pathway spng03018
Organism: Streptococcus pneumoniae gamPNI0373 (virulent serotype 1) (Prokaryotes > Bacteria > Bacilli > Streptococcus)
Genes are placed on KEGG's reference pathway by orthology. The organism may not use every step.
Class: Genetic Information Processing > Folding, sorting and degradation

Genes:
* HMPREF1038_01050: phosphopyruvate hydratase [K01689; EC 4.2.1.11]
* HMPREF1038_00613: polyribonucleotide nucleotidyltransferase [K00962; EC 2.7.7.8]
* rnr (HMPREF1038_00994): exoribonuclease R [K12573; EC 3.1.13.1]
* HMPREF1038_01569: ATP-dependent RNA helicase, DEAD/DEAH box family [K05592; EC 5.6.2.7]
* HMPREF1038_01719: hypothetical protein [K18682; EC 3.1.-.-]
* HMPREF1038_00194: metallo-beta-lactamase superfamily protein [K12574; EC 3.1.-.-]
* HMPREF1038_00634: metallo-beta-lactamase superfamily protein [K12574; EC 3.1.-.-]
* HMPREF1038_00914: 6-phosphofructokinase [K00850; EC 2.7.1.11]
* dnaK (HMPREF1038_00548): chaperone DnaK [K04043]
* HMPREF1038_01898: chaperonin GroL [K04077; EC 5.6.1.7]
